Terpenoid backbone biosynthesis in Treponema pallidum
Subsystem of 160.25 (emmamglass/PATHGENN), a genome-scale metabolic model of Treponema pallidum. It holds 9 reactions and 11 genes.
The model file names no subsystems; reactions are grouped by the subsystem or pathway that their identifiers have in BiGG, VMH, KEGG or MetaCyc, so a group may be only a fragment of its pathway.
The model names genes by KEGG entries, such as tpu:TPADAL_0446. These are probably homologs, not this organism's own genes.

1. (E)-4-hydroxy-3-methylbut-2-en-1-yl-diphosphate:oxidized ferredoxin (rxn32619_c), EC 1.17.7.1
   2-C-methyl-D-erythritol2-4-cyclodiphosphate + 2 H+ + 2 Reducedferredoxin <-> H2O + 1-Hydroxy-2-methyl-2-butenyl 4-diphosphate + 2 Oxidizedferredoxin  (cytosol)
   Genes: tpu:TPADAL_0446 or azz:DEW08_08080

2. (E)-4-hydroxy-3-methylbut-2-en-1-yl diphosphate reductase (rxn26481_c), EC 1.17.1.2
   1-Hydroxy-2-methyl-2-butenyl 4-diphosphate + NADH + H+ -> DMAPP + H2O + NAD  (cytosol)
   Genes: mtho:MOTHE_c13140 or sth:STH1670 or tpa:TP_0547

3. (E)-4-hydroxy-3-methylbut-2-en-1-yl diphosphate reductase (rxn19956_c), EC 1.17.1.2
   NADPH + H+ + 1-Hydroxy-2-methyl-2-butenyl 4-diphosphate -> H2O + NADP + Isopentenyldiphosphate  (cytosol)
   Genes: mtho:MOTHE_c13140 or sth:STH1670 or tpa:TP_0547

4. Di-Trans,Poly-Cis-Decaprenyl-Diphosphate:Isopentenyl-Diphosphate (rxn32376_c), EC 2.5.1.31
   7 Isopentenyldiphosphate + trans,trans,cis-Geranylgeranyl diphosphate -> Bactoprenyl diphosphate + 7 PPi + 7 H+  (cytosol)
   Genes: tpa:TP_0603

5. (2E,6E)-Farnesyl-Diphosphate:Isopentenyl-Diphosphate Farnesyltranstransferase (Adding 5 Isopentenyl Units) (rxn09037_c), EC 2.5.1.90
   Farnesyldiphosphate + 5 Isopentenyldiphosphate -> Farnesylfarnesylgeraniol + 5 PPi + 5 H+  (cytosol)
   Genes: tpu:TPADAL_0683

6. Heppp Synthase (rxn29019_c), EC 2.5.1.30
   4 Isopentenyldiphosphate + Farnesyldiphosphate -> all-trans-Heptaprenyl diphosphate + 4 PPi + 4 H+  (cytosol)
   Genes: sfc:Spiaf_1983

7. Cdp-Me Kinase (rxn27525_c), EC 2.7.1.148
   4--cytidine5-diphospho-2-C-methyl-D-erythritol + ATP <-> 2-phospho-4--cytidine5-diphospho-2-C-methyl-D-erythritol + ADP + H+  (cytosol)
   Genes: tpw:TPANIC_0371

8. 1-Deoxy-D-xylulose-5-phosphate isomeroreductase (rxn19646_c), EC 1.1.1.267
   2-C-methyl-D-erythritol4-phosphate + NADP <-> 1-deoxy-D-xylulose5-phosphate + NADPH + H+  (cytosol)
   Genes: tpu:TPADAL_0601

9. 2-C-methyl-D-erythritol 2,4-cyclodiphosphate synthase (rxn28646_c), EC 4.6.1.12
   CMP + 2-C-methyl-D-erythritol2-4-cyclodiphosphate -> 2-phospho-4--cytidine5-diphospho-2-C-methyl-D-erythritol  (cytosol)
   Genes: tpw:TPANIC_0512

Genes: tpa:TP_0603, mtho:MOTHE_c13140, sth:STH1670, tpa:TP_0547, tpu:TPADAL_0446, azz:DEW08_08080, tpw:TPANIC_0371, tpu:TPADAL_0601, tpu:TPADAL_0683, sfc:Spiaf_1983, tpw:TPANIC_0512